Glycolysis in Pseudomonas putida KT2440
Subsystem of iJNP4SB_ME_simplified (SBGlab/PET2PHA), a genome-scale metabolic model of Pseudomonas putida KT2440. It holds 3 reactions and 5 genes.
The model file names no subsystems; reactions are grouped by the subsystem or pathway that their identifiers have in BiGG, VMH, KEGG or MetaCyc, so a group may be only a fragment of its pathway.

- ATP + 2 H + 2 Dehydro D gluconate -> ADP + 6 Phospho 2 dehydro D gluconate in the cytosol. dehydrogluconokinase (EC 2.7.1.13), encoded by PP_3378.
- Nicotinamide adenine dinucleotide phosphate reduced + 6 Phospho 2 dehydro D gluconate <-> 2 H + NADP+ + 6 Phospho D gluconate in the cytosol. phosphogluconate 2 dehydrogenase (EC 1.1.1.43), encoded by PP_3376.
- Ubiquinone_8 [cytosol] + D_Gluconate [periplasm] <-> 2 Dehydro D gluconate [periplasm] + Ubiquinol_8 [cytosol]. gluconate 2 dehydrogenase periplasm, encoded by PP_3382 and PP_3383 and PP_3384.